Path2Models BMID000000142610: Reactions with no subsystem (part 1 of 6)
Organism: Salmonella enterica subsp. enterica serovar Typhimurium str. U288
888 reactions and 581 genes.

1. R07462, EC 2.7.7.73
   C15814 <=> C15815  (intracellular)
   Genes: STU288_20915

2. R07465
   2-iminoacetate + C15815 + L-tyrosine zwitterion <=> 4-methyl-5-(2-phosphonatooxyethyl)thiazole(2-)  (intracellular)
   Genes: STU288_20905

3. R07464
   4-methyl-5-(2-phosphonatooxyethyl)thiazole(2-) <=> C15815 + 1-deoxy-D-xylulose 5-phosphate(2-) + L-tyrosine zwitterion  (intracellular)
   Genes: STU288_20905 or STU288_20900

4. MNXR24802_i, EC 2.8.1.10
   2-iminoacetate + 1-deoxy-D-xylulose 5-phosphate(2-) + a thiocarboxy-adenylated-[ThiS-Protein] <=> a ThiS sulfur-carrier protein + 2 H2O + (R,Z)- 2-(2-carboxy-4-methylthiazol-5(2H)-ylidene)ethyl phosphate  (intracellular)
   Genes: MetaCyc_GH9O_5139_MONOMER

5. MNXR24017_i, EC 2.7.7.73
   diphosphate(3-) + a carboxy-adenylated-[ThiS sulfur-carrier protein] <=> a ThiS sulfur-carrier protein + ATP  (intracellular)

6. MNXR62641_i, EC 2.5.1.3
   2 H(+) + 2-Methyl-4-amino-5-hydroxymethylpyrimidine diphosphate + (R,Z)- 2-(2-carboxy-4-methylthiazol-5(2H)-ylidene)ethyl phosphate <=> diphosphate(3-) + CO(2) + thiamine(1+) monophosphate(2-)  (intracellular)
   Genes: MetaCyc_GH9O_5142_MONOMER

7. pyruvate:NAD+ 2-oxidoreductase (CoA-acetylating), EC 1.2.1.-, 1.2.1.51, 1.2.4.1, 1.8.1.4, 2.3.1.12
   CoA + pyruvate + NAD(+) <=> NADH(2-) + CO(2) + acetyl-CoA(4-)  (intracellular)
   Genes: STU288_00770 or STU288_00775 or STU288_00780 or STU288_09740 or STU288_10190 or STU288_16415 or STU288_20725 or MetaCyc_GH9O_188_MONOMER or MetaCyc_GH9O_2586_MONOMER

8. Acetyl-CoA:carbon-dioxide ligase (ADP-forming), EC 6.4.1.2
   acetyl-CoA(4-) + Carboxybiotin-carboxyl-carrier protein <=> malonyl-CoA(5-) + Holo-[carboxylase]  (intracellular)
   Genes: STU288_01170 or STU288_08215 or STU288_17120 or STU288_17125

9. biotin-carboxyl-carrier-protein:carbon-dioxide ligase (ADP-forming), EC 6.3.4.14
   ATP + bicarbonate + Holo-[carboxylase] <=> Carboxybiotin-carboxyl-carrier protein + ADP + phosphate  (intracellular)
   Genes: STU288_17125 or STU288_01170 or STU288_08215 or STU288_17120

10. MNXR1597_i, EC 2.3.1.57, 2.6.1.29
   H(+) + CoA + N(1)-acetylsperminium(3+) <=> acetyl-CoA(4-) + spermine(4+)  (intracellular)
   Genes: MetaCyc_GH9O_1806_MONOMER

11. MNXR20296_i, EC 2.3.1.57
   H(+) + CoA + Aliphatic-N-Acetyl-Diamines <=> an aliphatic ‚âàí¬±,‚âàì√¢-diamine + acetyl-CoA(4-)  (intracellular)
   Genes: MetaCyc_GH9O_1806_MONOMER

12. MNXR4886_i, EC 2.3.1.57
   H(+) + CoA + N(1)-acetylspermidine <=> spermidine(3+) + acetyl-CoA(4-)  (intracellular)

13. TDPFUCACTRANS-RXN.c, EC 2.3.1.-, 2.3.1.210
   H(+) + CoA + dTDP-4-acetamido-4,6-dideoxy-D-galactose <=> dTDP-4-amino-4,6-dideoxy-D-galactose + acetyl-CoA(4-)  (intracellular)
   Genes: MetaCyc_GH9O_4859_MONOMER

14. dTDP-4-amino-4,6-dideoxy-D-galactose:2-oxoglutarate aminotransferase, EC 2.6.1.-, 2.6.1.59
   dTDP-4-amino-4,6-dideoxy-D-galactose + 2-oxoglutarate <=> dTDP-4-dehydro-6-deoxy-alpha-D-glucose + L-glutamate  (intracellular)
   Genes: MetaCyc_GH9O_4860_MONOMER

15. L-glutamate:ferredoxin oxidoreductase (deaminating), EC 1.4.7.1
   3 H(+) + NH4(+) + 2 reduced ferredoxin + 2-oxoglutarate <=> 2 oxidized ferredoxin + H2O + L-glutamate  (intracellular)
   Genes: MetaCyc_GH9O_4143_MONOMER or MetaCyc_GH9O_4144_MONOMER

16. hydrogen:ferredoxin oxidoreductase, EC 1.12.7.2, 1.12.99.-
   2 H(+) + reduced ferredoxin <=> oxidized ferredoxin + H2  (intracellular)
   Genes: MetaCyc_GH9O_1430_MONOMER or MetaCyc_GH9O_1431_MONOMER or MetaCyc_GH9O_3919_MONOMER or MetaCyc_GH9O_3920_MONOMER or MetaCyc_GH9O_3921_MONOMER or MetaCyc_GH9O_3922_MONOMER

17. hydrogen:NAD+, ferredoxin oxidoreductase, EC 1.12.1.4
   5 H(+) + NADH(2-) + 2 reduced ferredoxin <=> 2 oxidized ferredoxin + NAD(+) + 2 H2  (intracellular)
   Genes: MetaCyc_GH9O_1430_MONOMER or MetaCyc_GH9O_1431_MONOMER or MetaCyc_GH9O_3919_MONOMER or MetaCyc_GH9O_3920_MONOMER or MetaCyc_GH9O_3921_MONOMER or MetaCyc_GH9O_3922_MONOMER

18. plastocyanin:ferredoxin oxidoreductase (light-dependent), EC 1.97.1.12
   reduced ferredoxin + an oxidized plastocyanin <=> oxidized ferredoxin + hnu + a reduced plastocyanin  (intracellular)

19. MNXR26753_i, EC 1.10.3.9
   2 plastoquinol-9 + dioxygen <=> 2 plastoquinone-9 + 2 H2O + 4 hnu  (intracellular)

20. Plastoquinol:oxidized-plastocyanin oxidoreductase, EC 1.10.9.1, 1.10.99.1
   2 H(+) + plastoquinol-9 + 2 an oxidized plastocyanin <=> 4 H(+) + plastoquinone-9 + 2 a reduced plastocyanin  (intracellular)

21. Ferredoxin:NADP+ oxidoreductase, EC 1.18.1.2
   H(+) + 2 reduced ferredoxin + NADP(+) <=> 2 oxidized ferredoxin + NADPH  (intracellular)
   Genes: MetaCyc_GH9O_5049_MONOMER

22. R09094
   H(+) + formate <=> CO(2) + H2  (intracellular)
   Genes: STU288_04185 or STU288_04190 or STU288_20310 or STU288_20315 or MetaCyc_GH9O_3536_MONOMER

23. 2-Oxoglutarate dehydrogenase complex, EC 1.2.1.52, 1.2.4.2, 1.8.1.4, 2.3.1.61
   CoA + 2-oxoglutarate + NAD(+) <=> NADH(2-) + CO(2) + succinyl-CoA(5-)  (intracellular)
   Genes: STU288_00780 or STU288_10725 or STU288_10730

24. 2-oxoglutarate:[dihydrolipoyllysine-residue succinyltransferase]-lipoyllysine 2-oxidoreductase (decarboxylating, acceptor-succinylating), EC 1.2.4.2
   2 H(+) + 2-oxoglutarate + Enzyme N6-(lipoyl)lysine <=> CO(2) + [Dihydrolipoyllysine-residue succinyltransferase] S-succinyldihydrolipoyllysine  (intracellular)
   Genes: STU288_00780 or STU288_10725 or STU288_10730

25. RXN-13158.c, EC 1.1.1.85
   NAD(+) + (2R,3S)-3-isopropylmalate(2-) <=> NADH(2-) + CO(2) + 4-methyl-2-oxopentanoate  (intracellular)
   Genes: STU288_00560 or MetaCyc_GH9O_141_MONOMER

26. MNXR61836_i, EC 2.3.1.37
   H(+) + glycine + succinyl-CoA <=> CoA + CO(2) + 5-aminolevulinate  (intracellular)
   Genes: MetaCyc_GH9O_4595_MONOMER

27. MNXR62231_i
   2-Hydroxymuconate semialdehyde + CO(2) <=> H(+) + H(+) + 2-hydroxy-5-carboxymuconate-6-semialdehyde  (intracellular)

28. MNXR21085_i
   H(+) + 2-hydroxy-5-carboxymuconate-6-semialdehyde <=> 3,4-dihydroxybenzoate + dioxygen  (intracellular)

29. MNXR62055_i, EC 1.14.-.-
   H2O + 3-demethylubiquinol-8 + an oxidized electron acceptor <=> 5-methoxy-2-methyl-3-octaprenylhydroquinone + AH2 + dioxygen  (intracellular)
   Genes: MetaCyc_GH9O_2868_MONOMER

30. MNXR36762_i, EC 2.1.1.201
   H(+) + 5-methoxy-2-methyl-3-octaprenylhydroquinone + S-adenosyl-L-homocysteine <=> S-adenosyl-L-methionine + 6-methoxy-2-octaprenylhydroquinone  (intracellular)
   Genes: MetaCyc_GH9O_4916_MONOMER

31. MNXR36761_i, EC 1.14.13.-
   H2O + NADP(+) + 6-methoxy-2-octaprenylhydroquinone <=> H(+) + 2-methoxy-6-(all-trans-octaprenyl)phenol + dioxygen + NADPH  (intracellular)
   Genes: MetaCyc_GH9O_3800_MONOMER

32. 2-oxoglutarate:oxygen oxidoreductase (decarboxylating, ethylene-forming), EC 1.13.12.19
   2 H(+) + 2-oxoglutarate + dioxygen <=> 3 CO(2) + H2O + ethene  (intracellular)

33. formate:acceptor oxidoreductase, EC 1.1.99.33
   H(+) + formate + an oxidized electron acceptor <=> CO(2) + AH2  (intracellular)
   Genes: MetaCyc_GH9O_4987_MONOMER

34. succinate:acceptor oxidoreductase, EC 1.3.99.1
   AH2 + fumarate(2-) <=> succinate(2-) + an oxidized electron acceptor  (intracellular)
   Genes: STU288_10735 or STU288_10740 or STU288_10745 or STU288_10750 or STU288_21795 or STU288_21800 or STU288_21805 or STU288_21810 or MetaCyc_GH9O_5460_MONOMER or MetaCyc_GH9O_5461_MONOMER

35. MNXR61909_i, EC 1.3.99.-
   crotonobetainyl-CoA + AH2 <=> gamma-butyrobetainyl-CoA + an oxidized electron acceptor  (intracellular)
   Genes: MetaCyc_GH9O_89_MONOMER

36. MNXR63868_i, EC 2.8.3.-
   4-(trimethylammonio)butanoate + L-carnitinyl-CoA <=> (R)-carnitine + gamma-butyrobetainyl-CoA  (intracellular)
   Genes: MetaCyc_GH9O_87_MONOMER

37. MNXR62007_i, EC 6.2.1.-
   diphosphate(3-) + AMP + L-carnitinyl-CoA <=> CoA + (R)-carnitine + ATP  (intracellular)
   Genes: MetaCyc_GH9O_86_MONOMER

38. MNXR62777_i, EC 1.3.99.-
   H(+) + AH2 + N-methylmyosmine <=> (S)-nicotine + an oxidized electron acceptor  (intracellular)

39. MNXR62780_i
   H2O + an oxidized electron acceptor + 4-oxo-4-(pyridin-3-yl)butanoate <=> AH2 + 4-(6-hydroxypyridin-3-yl)-4-oxobutanoate  (intracellular)

40. MNXR62000_i
   pyruvate + AH2 <=> (S)-lactate + an oxidized electron acceptor  (intracellular)
   Genes: MetaCyc_GH9O_4579_MONOMER

41. NADH:acceptor oxidoreductase, EC 1.6.99.3, 1.6.99.5
   H(+) + NADH(2-) + an oxidized electron acceptor <=> AH2 + NAD(+)  (intracellular)
   Genes: MetaCyc_GH9O_648_MONOMER or MetaCyc_GH9O_649_MONOMER or MetaCyc_GH9O_651_MONOMER or MetaCyc_GH9O_652_MONOMER or MetaCyc_GH9O_653_MONOMER or MetaCyc_GH9O_654_MONOMER or MetaCyc_GH9O_655_MONOMER or MetaCyc_GH9O_656_MONOMER or MetaCyc_GH9O_657_MONOMER or MetaCyc_GH9O_658_MONOMER or MetaCyc_GH9O_659_MONOMER or MetaCyc_GH9O_660_MONOMER

42. AMP,sulfite:acceptor oxidoreductase (adenosine-5'-phosphosulfate-forming), EC 1.8.99.2
   2 H(+) + AMP + HSO(3)(-) + an oxidized electron acceptor <=> AH2 + adenosine 5'-phosphosulfate  (intracellular)
   Genes: MetaCyc_GH9O_3646_MONOMER

43. hydrogen:(acceptor) oxidoreductase, EC 1.12.1.2, 1.12.2.1, 1.12.99.6
   AH2 <=> an oxidized electron acceptor + H2  (intracellular)
   Genes: MetaCyc_GH9O_1430_MONOMER or MetaCyc_GH9O_1431_MONOMER or MetaCyc_GH9O_3919_MONOMER or MetaCyc_GH9O_3920_MONOMER or MetaCyc_GH9O_3921_MONOMER or MetaCyc_GH9O_3922_MONOMER

44. D-amino-acid:(acceptor) oxidoreductase (deaminating), EC 1.4.99.1
   H2O + a D-amino acid + an oxidized electron acceptor <=> H(+) + NH4(+) + AH2 + a 2-oxocarboxylate  (intracellular)
   Genes: MetaCyc_GH9O_1414_MONOMER

45. MNXR63289_i
   H(+) + 2-acetyllactate + an oxidized electron acceptor <=> CO(2) + butane-2,3-dione + AH2  (intracellular)

46. MNXR62255_i
   2 H(+) + ascorbate + an oxidized electron acceptor <=> AH2 + Ascorbate radical  (intracellular)

47. donor:hydrogen-peroxide oxidoreductase, EC 1.11.1.16, 1.11.1.21, 1.11.1.7
   2 H2O + an oxidized electron acceptor <=> hydrogen peroxide + AH2  (intracellular)
   Genes: MetaCyc_GH9O_2019_MONOMER

48. ammonia:acceptor oxidoreductase, EC 1.7.99.1
   AH2 + hydroxylamine <=> NH4(+) + H2O + an oxidized electron acceptor  (intracellular)
   Genes: MetaCyc_GH9O_2584_MONOMER

49. MNXR62680_i, EC 1.3.99.-
   AH2 + (2E)-3-[(3aS,4S,5R,7aS)-5-hydroxy-7a-methyl-1-oxo-octahydro-1H-inden-4-yl]prop-2-enoyl-CoA <=> 5-hydroxy-3-[(3aS,4S,5R,7aS)-7a-methyl-1,5-dioxo-octahydro-1H-inden-4-yl]propanoyl-CoA + an oxidized electron acceptor  (intracellular)

50. MNXR22342_i, EC 1.1.1.145
   H(+) + NADPH + 3-[(3aS,4S,7aS)-7a-methyl-1,5-dioxo-octahydro-1H-inden-4-yl]propanoyl-CoA <=> 5-hydroxy-3-[(3aS,4S,5R,7aS)-7a-methyl-1,5-dioxo-octahydro-1H-inden-4-yl]propanoyl-CoA + NADP(+)  (intracellular)

51. MNXR37010_i, EC 1.1.1.200
   H(+) + beta-D-glucose 6-phosphate(2-) + NADPH <=> NADP(+) + D-sorbitol-6-phosphate  (intracellular)
   Genes: MetaCyc_GH9O_3516_MONOMER

52. MNXR3146_i, EC 1.1.1.86
   H(+) + (S)-2-hydroxy-2-ethyl-3-oxobutanoate + NADPH <=> (2R,3R)-2,3-dihydroxy-3-methylpentanoate + NADP(+)  (intracellular)
   Genes: MetaCyc_GH9O_4844_MONOMER

53. L-serine:NADP+ 3-oxidoreductase, EC 1.1.1.276
   2 H(+) + L-3-oxoalaninate + NADPH <=> NADP(+) + L-serine  (intracellular)
   Genes: MetaCyc_GH9O_1795_MONOMER

54. RXN0-7021
   2-dehydro-L-idonate + NADPH + H(+) <=> L-idonate + NADP(+)  (intracellular)
   Genes: MetaCyc_GH9O_4520_MONOMER

55. MNXR6719_i, EC 1.1.1.128, 1.1.1.264
   H(+) + NADPH + 5-dehydro-D-gluconate <=> L-idonate + NADP(+)  (intracellular)
   Genes: MetaCyc_GH9O_5630_MONOMER

56. MNXR21918_i, EC 1.1.1.264, 1.1.1.n8
   H(+) + NADH(2-) + 5-dehydro-D-gluconate <=> L-idonate + NAD(+)  (intracellular)
   Genes: MetaCyc_GH9O_5630_MONOMER

57. MNXR26379_i, EC 1.17.1.4
   2 H(+) + NADH(2-) + urate <=> 9H-xanthine + H2O + NAD(+)  (intracellular)

58. MNXR22917_i, EC 1.8.1.4
   H(+) + NADH(2-) + a [2-oxoglutarate dehydrogenase E2 protein] N6-lipoyl-L-lysine <=> a [2-oxoglutarate dehydrogenase E2 protein] N6-dihydrolipoyl-L-lysine + NAD(+)  (intracellular)
   Genes: MetaCyc_GH9O_191_MONOMER or MetaCyc_GH9O_2794_MONOMER

59. MNXR63852_i, EC 2.3.1.61
   H(+) + a [2-oxoglutarate dehydrogenase E2 protein] N6-dihydrolipoyl-L-lysine + succinyl-CoA <=> CoA + a [2-oxoglutarate dehydrogenase E2 protein] N6-S-succinyldihydrolipoyl-L-lysine  (intracellular)
   Genes: MetaCyc_GH9O_2793_MONOMER or MetaCyc_GH9O_2794_MONOMER

60. MNXR19607_i, EC 1.2.4.2
   2 H(+) + a [2-oxoglutarate dehydrogenase E2 protein] N6-lipoyl-L-lysine + 2-oxoglutarate <=> a [2-oxoglutarate dehydrogenase E2 protein] N6-S-succinyldihydrolipoyl-L-lysine + CO(2)  (intracellular)
   Genes: MetaCyc_GH9O_2794_MONOMER

61. MNXR52040_i, EC 1.1.5.6
   2 H(+) + formate + a menaquinone <=> H(+) + CO(2) + a menaquinol  (intracellular)
   Genes: MetaCyc_GH9O_1727_MONOMER or MetaCyc_GH9O_4987_MONOMER

62. MNXR62553_i, EC 1.7.5.2
   H2O + dinitrogen oxide + a menaquinone <=> 2 nitric oxide + a menaquinol  (intracellular)
   Genes: MetaCyc_GH9O_3524_MONOMER

63. MNXR52426_i, EC 1.7.5.1
   2 H(+) + nitrite + H2O + a menaquinone <=> 2 H(+) + nitrate + a menaquinol  (intracellular)
   Genes: MetaCyc_GH9O_731_MONOMER

64. MNXR63917_i, EC 1.6.5.-
   5 H(+) + NADH(2-) + a menaquinone <=> 4 H(+) + a menaquinol + NAD(+)  (intracellular)
   Genes: MetaCyc_GH9O_650_MONOMER

65. MNXR52433_i, EC 1.7.2.3
   H2O + trimethylamine + a menaquinone <=> H(+) + a menaquinol + trimethylamine N-oxide  (intracellular)
   Genes: MetaCyc_GH9O_4517_MONOMER

66. MNXR63898_i, EC 1.12.99.6
   2 H(+) + H2 + a menaquinone <=> 2 H(+) + a menaquinol  (intracellular)
   Genes: MetaCyc_GH9O_1430_MONOMER or MetaCyc_GH9O_1431_MONOMER or MetaCyc_GH9O_3919_MONOMER or MetaCyc_GH9O_3920_MONOMER or MetaCyc_GH9O_3921_MONOMER or MetaCyc_GH9O_3922_MONOMER

67. MNXR52112_i, EC 1.3.5.4
   succinate(2-) + a menaquinone <=> a menaquinol + fumarate(2-)  (intracellular)
   Genes: MetaCyc_GH9O_5460_MONOMER or MetaCyc_GH9O_5461_MONOMER or MetaCyc_GH9O_5462_MONOMER or MetaCyc_GH9O_5463_MONOMER

68. MNXR52452_i, EC 1.1.5.4
   a menaquinol + oxaloacetate <=> a menaquinone + (S)-malate  (intracellular)

69. MNXR63934_i, EC 1.3.5.3
   protoporphyrinogen(2-) + 3 a menaquinone <=> 3 a menaquinol + Protoporphyrin  (intracellular)
   Genes: MetaCyc_GH9O_4933_MONOMER

70. MNXR37177_i, EC 1.1.5.4
   a quinone + (S)-malate <=> a quinol + oxaloacetate  (intracellular)
   Genes: MetaCyc_GH9O_1730_MONOMER or MetaCyc_GH9O_4175_MONOMER

71. MNXR64180_i, EC 1.1.5.8
   a quinone + shikimate <=> a quinol + 3-Dehydroshikimate  (intracellular)
   Genes: MetaCyc_GH9O_1971_MONOMER

72. quinate:quinone 3-oxidoreductase, EC 1.1.5.8
   a quinone + (-)-quinate <=> a quinol + (-)-3-dehydroquinate  (intracellular)
   Genes: MetaCyc_GH9O_1971_MONOMER

73. citrate oxaloacetate-lyase (forming acetate from the pro-S carboxymethyl group of citrate), EC 4.1.3.6
   citrate <=> acetate + oxaloacetate  (intracellular)
   Genes: STU288_00295 or STU288_00300 or STU288_00305 or STU288_11260 or STU288_11265 or STU288_11270 or STU288_15790 or STU288_10755 or MetaCyc_GH9O_70_MONOMER or MetaCyc_GH9O_2930_MONOMER

74. O3-acetyl-L-serine:thiosulfate 2-amino-2-carboxyethyltransferase (reducing, L-cysteine-forming), EC 2.5.1.47, 2.5.1.49, 4.2.99.8
   H(+) + thioredoxin + trioxidosulfanidosulfate(1-) + O-acetyl-L-serine zwitterion <=> thioredoxin disulfide + acetate + L-cysteine zwitterion + HSO(3)(-)  (intracellular)
   Genes: STU288_08515 or STU288_08570 or STU288_12090

75. O3-Acetyl-L-serine acetate-lyase (adding hydrogen sulfide), EC 2.5.1.47
   2 H(+) + acetate + L-selenocysteine zwitterion <=> H(+) + O-acetyl-L-serine zwitterion + hydrogen selenide  (intracellular)
   Genes: MetaCyc_GH9O_512_MONOMER or MetaCyc_GH9O_524_MONOMER or MetaCyc_GH9O_4565_MONOMER

76. MNXR62703_i
   H(+) + NADPH + glutathioselenol(1-) <=> NADP(+) + glutathione + hydrogen selenide  (intracellular)

77. MNXR63158_i, EC 2.5.1.18
   glutathione + 4-hydroxynon-2-enal <=> 4-hydroxy-2-nonenal-glutathione conjugate  (intracellular)
   Genes: MetaCyc_GH9O_3912_MONOMER or MetaCyc_GH9O_4566_MONOMER

78. MNXR63159_i, EC 3.4.19.9
   H2O + 4-hydroxy-2-nonenal-glutathione conjugate <=> L-glutamate + 4-hydroxy-2-nonenal-[Cys-Gly] conjugate  (intracellular)

79. MNXR63160_i, EC 3.4.11.2
   H2O + 4-hydroxy-2-nonenal-[Cys-Gly] conjugate <=> glycine + 4-hydroxy-2-nonenal-[L-Cys] conjugate  (intracellular)

80. MNXR20389_i, EC 1.4.4.2
   glycine + a [glycine-cleavage complex H protein] N6-lipoyl-L-lysine <=> a [glycine-cleavage complex H protein] N6-aminomethyldihydrolipoyl-L-lysine + CO(2)  (intracellular)
   Genes: MetaCyc_GH9O_3794_MONOMER

81. MNXR20390_i, EC 2.1.2.10
   a [glycine-cleavage complex H protein] N6-aminomethyldihydrolipoyl-L-lysine + (6S)-5,6,7,8-tetrahydrofolate <=> a [glycine-cleavage complex H protein] N6-dihydrolipoyl-L-lysine + NH4(+) + (6R)-5,10-methylenetetrahydrofolate  (intracellular)
   Genes: MetaCyc_GH9O_3794_MONOMER

82. MNXR23378_i, EC 1.8.1.4
   H(+) + NADH(2-) + a [glycine-cleavage complex H protein] N6-lipoyl-L-lysine <=> a [glycine-cleavage complex H protein] N6-dihydrolipoyl-L-lysine + NAD(+)  (intracellular)
   Genes: MetaCyc_GH9O_191_MONOMER or MetaCyc_GH9O_3794_MONOMER

83. MNXR61625_i
   CoA + 2-oxoglutarate + NAD(+) <=> NADH(2-) + CO(2) + succinyl-CoA  (intracellular)
   Genes: MetaCyc_GH9O_2794_MONOMER

84. MNXR64187_i, EC 6.2.1.5
   ADP + phosphate + succinyl-CoA <=> CoA + succinate(2-) + ATP  (intracellular)
   Genes: MetaCyc_GH9O_2790_MONOMER or MetaCyc_GH9O_2791_MONOMER

85. MNXR64189_i, EC 1.3.5.1
   succinate(2-) + L-glutamine residue <=> an ubiquinol + fumarate(2-)  (intracellular)
   Genes: MetaCyc_GH9O_2795_MONOMER or MetaCyc_GH9O_2796_MONOMER

86. MNXR63948_i, EC 1.3.5.2, 1.3.99.11
   (S)-dihydroorotate + L-glutamine residue <=> an ubiquinol + orotate  (intracellular)
   Genes: MetaCyc_GH9O_2498_MONOMER

87. MNXR63940_i, EC 1.7.99.4
   nitrite + H2O + L-glutamine residue <=> an ubiquinol + nitrate  (intracellular)
   Genes: MetaCyc_GH9O_731_MONOMER or MetaCyc_GH9O_733_MONOMER

88. MNXR63984_i
   H(+) + an ubiquinol + (S)-1-pyrroline-5-carboxylate <=> L-proline + L-glutamine residue  (intracellular)
   Genes: MetaCyc_GH9O_2420_MONOMER

89. MNXR63912_i, EC 1.6.5.3, 1.6.5.9
   H(+) + NADH(2-) + L-glutamine residue <=> an ubiquinol + NAD(+)  (intracellular)
   Genes: MetaCyc_GH9O_648_MONOMER or MetaCyc_GH9O_649_MONOMER or MetaCyc_GH9O_651_MONOMER or MetaCyc_GH9O_652_MONOMER or MetaCyc_GH9O_653_MONOMER or MetaCyc_GH9O_654_MONOMER or MetaCyc_GH9O_655_MONOMER or MetaCyc_GH9O_656_MONOMER or MetaCyc_GH9O_657_MONOMER or MetaCyc_GH9O_658_MONOMER or MetaCyc_GH9O_659_MONOMER or MetaCyc_GH9O_660_MONOMER

90. MNXR62045_i, EC 1.6.5.3
   5 H(+) + NADH(2-) + L-glutamine residue <=> 4 H(+) + an ubiquinol + NAD(+)  (intracellular)
   Genes: MetaCyc_GH9O_648_MONOMER or MetaCyc_GH9O_649_MONOMER or MetaCyc_GH9O_650_MONOMER or MetaCyc_GH9O_651_MONOMER or MetaCyc_GH9O_652_MONOMER or MetaCyc_GH9O_653_MONOMER or MetaCyc_GH9O_654_MONOMER or MetaCyc_GH9O_655_MONOMER or MetaCyc_GH9O_656_MONOMER or MetaCyc_GH9O_657_MONOMER or MetaCyc_GH9O_658_MONOMER or MetaCyc_GH9O_659_MONOMER or MetaCyc_GH9O_660_MONOMER

91. MNXR61449_i, EC 1.10.2.2
   2 a reduced c-type cytochrome + L-glutamine residue <=> an ubiquinol + 2 ferricytochrome c  (intracellular)

92. MNXR63906_i, EC 1.10.3.-
   4 H(+) + 2 H2O + 2 L-glutamine residue <=> 4 H(+) + 2 an ubiquinol + dioxygen  (intracellular)

93. MNXR62271_i, EC 1.1.5.5
   ethanol + L-glutamine residue <=> an ubiquinol + acetaldehyde  (intracellular)
   Genes: MetaCyc_GH9O_1491_MONOMER or MetaCyc_GH9O_1728_MONOMER or MetaCyc_GH9O_2684_MONOMER

94. MNXR63907_i, EC 1.10.3.10
   8 H(+) + 2 H2O + 2 L-glutamine residue <=> 8 H(+) + 2 an ubiquinol + dioxygen  (intracellular)
   Genes: MetaCyc_GH9O_3131_MONOMER or MetaCyc_GH9O_3132_MONOMER or MetaCyc_GH9O_3133_MONOMER or MetaCyc_GH9O_3134_MONOMER

95. MNXR63900_i, EC 1.1.5.3
   L-glutamine residue + sn-glycerol 3-phosphate(2-) <=> an ubiquinol + glycerone phosphate  (intracellular)
   Genes: MetaCyc_GH9O_696_MONOMER or MetaCyc_GH9O_697_MONOMER or MetaCyc_GH9O_698_MONOMER or MetaCyc_GH9O_4370_MONOMER

96. MNXR62394_i, EC 1.2.5.1
   H2O + pyruvate + L-glutamine residue <=> CO(2) + an ubiquinol + acetate  (intracellular)
   Genes: MetaCyc_GH9O_188_MONOMER or MetaCyc_GH9O_2586_MONOMER

97. MNXR61961_i, EC 1.1.5.2
   beta-D-glucose + L-glutamine residue <=> an ubiquinol + D-glucono-1,5-lactone  (intracellular)
   Genes: MetaCyc_GH9O_207_MONOMER

98. MNXR61934_i, EC 3.1.1.6
   H2O + 13-[O(2')-‚âàí‚â§-D-glucopyranosyl-‚âàí‚â§-D-glucopyranosyloxy]docosanoate O(6'')-acetate <=> H(+) + acetate + 13-[O(2')-‚âàí‚â§-D-glucopyranosyl-‚âàí‚â§-D-glucopyranosyloxy]docosanoate  (intracellular)
   Genes: MetaCyc_GH9O_3071_MONOMER

99. RXN-13889
   a sophorosyloxyfatty acid 6',6''-diacetate: + H2O <=> a sophorosyloxyfatty acid O(6'')-acetate: + acetate + H(+)  (intracellular)
   Genes: MetaCyc_GH9O_3071_MONOMER

100. MNXR61935_i, EC 3.1.1.6
   H2O + 13-sophorosyloxydocosanoate 6',6''-diacetate <=> H(+) + acetate + 13-[O(2')-‚âàí‚â§-D-glucopyranosyl-‚âàí‚â§-D-glucopyranosyloxy]docosanoate O(6'')-acetate  (intracellular)

101. RXN-13890
   a sophorosyloxyfatty acid O(6'')-acetate: + H2O <=> a sophorosyloxyfatty acid: + acetate + H(+)  (intracellular)
   Genes: MetaCyc_GH9O_3071_MONOMER

102. Acetic-ester acetylhydrolase, EC 3.1.1.6
   H2O + acetyl ester <=> H(+) + acetate + a primary alcohol  (intracellular)
   Genes: MetaCyc_GH9O_3071_MONOMER

103. MNXR63926_i, EC 1.11.1.15
   thioredoxin + alkyl hydroperoxide <=> thioredoxin disulfide + H2O + a primary alcohol  (intracellular)
   Genes: MetaCyc_GH9O_456_MONOMER or MetaCyc_GH9O_1574_MONOMER

104. Glycerophosphodiester glycerophosphohydrolase, EC 3.1.4.46
   H2O + glycerol 1-phosphodiester <=> H(+) + sn-glycerol 3-phosphate(2-) + a primary alcohol  (intracellular)
   Genes: MetaCyc_GH9O_701_MONOMER or MetaCyc_GH9O_4404_MONOMER

105. alcohol:azurin oxidoreductase, EC 1.1.9.1
   a primary alcohol + an oxidized azurin <=> aldehyde + a reduced azurin  (intracellular)
   Genes: MetaCyc_GH9O_1491_MONOMER or MetaCyc_GH9O_1728_MONOMER or MetaCyc_GH9O_2684_MONOMER

106. MNXR37386_i, EC 1.1.2.7
   2 an oxidized cytochrome cL + a primary alcohol <=> 2 a reduced cytochrome cL + aldehyde  (intracellular)
   Genes: MetaCyc_GH9O_1491_MONOMER or MetaCyc_GH9O_1728_MONOMER or MetaCyc_GH9O_2684_MONOMER

107. MNXR37387_i, EC 1.1.2.8
   a primary alcohol + 2 an oxidized cytochrome c550 <=> aldehyde + 2 a reduced cytochrome c550  (intracellular)
   Genes: MetaCyc_GH9O_1491_MONOMER or MetaCyc_GH9O_1728_MONOMER or MetaCyc_GH9O_2684_MONOMER

108. primary_alcohol:NADP+ oxidoreductase, EC 1.1.1.2, 1.1.1.71
   H(+) + aldehyde + NADPH <=> NADP(+) + a primary alcohol  (intracellular)
   Genes: MetaCyc_GH9O_1491_MONOMER or MetaCyc_GH9O_1728_MONOMER or MetaCyc_GH9O_2684_MONOMER

109. phosphate-monoester phosphohydrolase, EC 3.1.3.1, 3.1.3.2
   a primary alcohol + phosphate <=> phosphate monoester (0) + H2O  (intracellular)
   Genes: MetaCyc_GH9O_5223_MONOMER

110. MNXR61891_i, EC 3.2.1.31
   acceptor beta-D-glucuronoside + H2O <=> a primary alcohol + D-glucuronate  (intracellular)

111. MNXR62107_i, EC 1.8.1.-
   H2O + NAD(+) + a primary alcohol <=> H(+) + NADH(2-) + alkyl hydroperoxide  (intracellular)
   Genes: MetaCyc_GH9O_2947_MONOMER

112. MNXR62092_i
   H(+) + NADH(2-) + 3-oxo-3-phenylpropionyl-CoA <=> 3-hydroxy-3-phenylpropionyl-CoA + NAD(+)  (intracellular)

113. MNXR22491_i
   H2O + (E)-cinnamoyl-CoA(4-) <=> 3-hydroxy-3-phenylpropionyl-CoA  (intracellular)

114. MNXR63197_i
   H(+) + 3-oxo-3-phenylpropionyl-CoA + NADPH <=> 3-hydroxy-3-phenylpropionyl-CoA + NADP(+)  (intracellular)

115. RXN-14050
   1-pyrroline-3-hydroxy-5-carboxylate + NADP(+) + 2 H2O <=> NADPH + H(+) + 4-hydroxy-L-glutamate: C5H8NO5  (intracellular)
   Genes: MetaCyc_GH9O_2420_MONOMER

116. MNXR63636_i, EC 1.2.1.76
   H(+) + NADPH + succinyl-CoA <=> CoA + 4-oxobutanoate + NADP(+)  (intracellular)
   Genes: MetaCyc_GH9O_1777_MONOMER or MetaCyc_GH9O_3459_MONOMER

117. 3-succinoylsemialdehyde-pyridine dehydrogenase, EC 1.2.1.83
   2 H(+) + NADPH + 4-oxo-4-(pyridin-3-yl)butanoate <=> 4-oxo-4-(pyridin-3-yl)butanal + H2O + NADP(+)  (intracellular)

118. pesudooxynicotine oxidase, EC 1.4.3.24
   H2O + dioxygen + pseudooxynicotine <=> 4-oxo-4-(pyridin-3-yl)butanal + hydrogen peroxide + methylammonium  (intracellular)

119. N,N-dimethyl-1,4-phenylenediamine, aniline:NADP+ oxidoreductase, EC 1.7.1.6
   2 H(+) + 4-(dimethylamino)azobenzene + 2 NADPH <=> N,N-dimethyl-1,4-phenylenediamine + 2 NADP(+) + aniline  (intracellular)
   Genes: MetaCyc_GH9O_1627_MONOMER

120. RXN-14014
   (4S)-4-hydroxy-2,3,4,5-tetrahydro-(2S)-dipicolinate + NADPH + H(+) <=> (S)-2,3,4,5-tetrahydrodipicolinate(2-) + NADP(+) + H2O  (intracellular)
   Genes: MetaCyc_GH9O_76_MONOMER

121. benzoyl-CoA,NADPH:oxygen oxidoreductase (3-hydroxylating), EC 1.14.13.58
   H(+) + benzoyl-CoA + dioxygen + NADPH <=> 3-hydroxybenzoyl-CoA(4-) + H2O + NADP(+)  (intracellular)

122. MNXR20711_i
   H(+) + 3-hydroxybenzoyl-CoA(4-) + dioxygen <=> CoA + 2,5-dihydroxybenzoate  (intracellular)

123. 2-dehydro-D-gluconate:NADP+ 2-oxidoreductase, EC 1.1.1.274
   H(+) + NADPH + 2,5-didehydro-D-gluconate <=> NADP(+) + 2-dehydro-D-gluconate  (intracellular)
   Genes: MetaCyc_GH9O_3352_MONOMER

124. 5-dehydro-D-gluconate:NADP+ 2-oxidoreductase, EC 1.1.1.-, 1.1.1.215
   H(+) + NADPH + 2,5-didehydro-D-gluconate <=> NADP(+) + 5-dehydro-D-gluconate  (intracellular)
   Genes: MetaCyc_GH9O_3352_MONOMER

125. D-Gluconate:NADP+ 5-oxidoreductase, EC 1.1.1.69
   H(+) + NADPH + 5-dehydro-D-gluconate <=> D-gluconate + NADP(+)  (intracellular)
   Genes: MetaCyc_GH9O_5629_MONOMER

126. MNXR24214_i, EC 3.1.3.-
   H2O + 6-phosphonatooxy-D-gluconate <=> D-gluconate + phosphate  (intracellular)
   Genes: MetaCyc_GH9O_4782_MONOMER

127. MNXR64079_i, EC 1.1.1.100
   H(+) + a cis,cis-delta17,29-3-oxo-C48:2-[acp] + NADPH <=> a cis,cis-delta17,29-3-hydroxyC48:2-[acp] + NADP(+)  (intracellular)
   Genes: MetaCyc_GH9O_2325_MONOMER

128. MNXR64035_i, EC 1.1.1.100
   H(+) + a cis-delta9-3-oxo-C28:1-[acp] + NADPH <=> a cis-delta9-3-hydroxyC28:1-[acp] + NADP(+)  (intracellular)
   Genes: MetaCyc_GH9O_2325_MONOMER

129. MNXR64021_i, EC 1.1.1.100
   H(+) + a cis-delta11-3-oxo-C30:1-[acp] + NADPH <=> a cis-delta11-3-hydroxyC30:1-[acp] + NADP(+)  (intracellular)
   Genes: MetaCyc_GH9O_2325_MONOMER

130. MNXR23882_i, EC 1.1.1.100
   H(+) + NADPH + a 3-oxo-palmitoyl-[acp] <=> an (R)-3-hydroxypalmitoyl-[acp] + NADP(+)  (intracellular)
   Genes: MetaCyc_GH9O_2325_MONOMER

131. MNXR64043_i, EC 1.1.1.100
   H(+) + a cis-delta21-3-oxo-C40:1-[acp] + NADPH <=> a cis-delta21-3-hydroxyC40:1-[acp] + NADP(+)  (intracellular)
   Genes: MetaCyc_GH9O_2325_MONOMER

132. MNXR64012_i, EC 1.1.1.100
   H(+) + a cis-delta19-3-oxo-C38:1-[acp] + NADPH <=> a cis-delta19-3-hydroxyC38:1-[acp] + NADP(+)  (intracellular)
   Genes: MetaCyc_GH9O_2325_MONOMER

133. MNXR64031_i, EC 1.1.1.100
   H(+) + a cis,cis-delta13,25-3-oxo-C44:2-[acp] + NADPH <=> a cis,cis-delta13,25-3-hydroxyC44:2-[acp] + NADP(+)  (intracellular)
   Genes: MetaCyc_GH9O_2325_MONOMER

134. MNXR23892_i, EC 1.1.1.100
   H(+) + a 3-oxo-cis-vaccenoyl-[acp] + NADPH <=> a (R)-3-hydroxy-cis-vaccenoyl-[acp] + NADP(+)  (intracellular)
   Genes: MetaCyc_GH9O_2325_MONOMER

135. MNXR23893_i, EC 4.2.1.59
   a (R)-3-hydroxy-cis-vaccenoyl-[acp] <=> a cis-vaccen-2-enoyl-[acp] + H2O  (intracellular)

136. MNXR23894_i
   H(+) + a cis-vaccen-2-enoyl-[acp] + NADPH <=> a cis-vaccenoyl-[acp] + NADP(+)  (intracellular)

137. MNXR37890_i, EC 3.1.2.14
   H(+) + cis-vaccenate + holo-[acyl-carrier protein] <=> a cis-vaccenoyl-[acp] + H2O  (intracellular)

138. MNXR20965_i, EC 1.1.1.100
   H(+) + a 3-oxo-cis-‚âàí√Æ7-tetradecenoyl-[acp] + NADPH <=> a 3R-hydroxy cis ‚âàí√Æ7-tetradecenoyl-[acp] + NADP(+)  (intracellular)
   Genes: MetaCyc_GH9O_2325_MONOMER